pyruvate fermentation to ethanol III in an organism or community that the file does not name
Subsystem of MAGs_co_12129 (ParkinsonLab/ChickenGIT_modeling), a genome-scale metabolic model of an organism or community that the file does not name. It holds 18 reactions and 3 genes.

- NAD + Ethanol <=> H+ + NADH + Acetaldehyde in the cytosol. Ethanol:NAD+ oxidoreductase (EC 1.1.1.1), encoded by MAGs_co_12129_fna5_64781_65905. KEGG R00754; MetaNetX MNXR95725.
- NAD + Glycerol <=> H+ + NADH + D-Glyceraldehyde in the cytosol. Glycerol:NAD+ oxidoreductase (EC 1.1.1.1), encoded by MAGs_co_12129_fna5_64781_65905. KEGG R01036; MetaNetX MNXR95709.
- NAD + Retinol <=> H+ + NADH + Retinal in the cytosol. Retinol:NAD+ oxidoreductase (EC 1.1.1.1), encoded by MAGs_co_12129_fna5_64781_65905. KEGG R02124; MetaNetX MNXR103439.
- H+ + NADH + Propanal <=> NAD + Optal in the cytosol. Propane-1,3-diol:NAD+ 1-oxidoreductase (EC 1.1.1.202), encoded by MAGs_co_12129_fna5_64868_65908. KEGG R02377; MetaNetX MNXR95727.
- NAD + 2-phenylethanol <=> H+ + NADH + alpha-Tolualdehyde in the cytosol. Phenylethylalcohol:NAD+ oxidoreductase (EC 1.1.1.1), encoded by MAGs_co_12129_fna5_64781_65905. KEGG R02611; MetaNetX MNXR95722.
- NAD + Tyrosol <=> H+ + NADH + 4-Hydroxyphenylacetaldehyde in the cytosol. 4-Hydroxyphenylethanol:NAD+ oxidoreductase (EC 1.1.1.1), encoded by MAGs_co_12129_fna5_64781_65905. KEGG R04304; MetaNetX MNXR108795.
- NAD + 5beta-Cholestane-3alpha,7alpha,26-triol <=> H+ + NADH + 3alpha,7alpha-Dihydroxy-5beta-cholestan-26-al in the cytosol. rxn03282 (EC 1.1.1.1), encoded by MAGs_co_12129_fna5_64781_65905. KEGG R04805; MetaNetX MNXR109129.
- NAD + 3,4-Dihydroxyphenylethyleneglycol <=> H+ + NADH + 3,4-Dihydroxymandelaldehyde in the cytosol. 3,4-Dihydroxyphenylethyleneglycol:NAD+ oxidoreductase (EC 1.1.1.1), encoded by MAGs_co_12129_fna5_64781_65905. KEGG R04880; MetaNetX MNXR94833.
- NAD + Isoamyl alcohol <=> H+ + NADH + 3-Methylbutanal in the cytosol. 3-Methylbutanol:NAD(P) oxidoreductase (EC 1.1.1.1), encoded by MAGs_co_12129_fna5_64781_65905. MetaNetX MNXR95720.
- NAD + 1-Naphthalenemethanol <=> H+ + NADH + 1-Naphthaldehyde in the cytosol. 1-hydroxymethylnaphthalene:NAD+ oxidoreductase (EC 1.1.1.1), encoded by MAGs_co_12129_fna5_64781_65905. KEGG R06917; MetaNetX MNXR110642.
- NAD + (2-Naphthyl)methanol <=> H+ + NADH + 2-Naphthaldehyde in the cytosol. (2-naphthyl)methanol:NAD+ oxidoreductase (EC 1.1.1.1), encoded by MAGs_co_12129_fna5_64781_65905. KEGG R06927; MetaNetX MNXR110652.
- H+ + NADH + Chloral hydrate => H2O + NAD + Trichloroethanol in the cytosol. Trichloroethanol:NAD+ oxidoreductase (EC 1.1.1.1), encoded by MAGs_co_12129_fna5_64781_65905. KEGG R07105; MetaNetX MNXR110813.
- H+ + Acetyl-CoA + CO2 + 2 Reducedferredoxin <=> Pyruvate + CoA + 2 Oxidizedferredoxin in the cytosol. pyruvate ferredoxin oxidoreductase (EC 1.2.7.1), encoded by MAGs_co_12129_fna24_1834_5331.
- H+ + NADH + Aldophosphamide <=> NAD + Alcophosphamide in the cytosol. alcophosphamide:NAD+ oxidoreductase (EC 1.1.1.1), encoded by MAGs_co_12129_fna5_64781_65905. KEGG R08281; MetaNetX MNXR111836.
- NAD + 2-Phenyl-1,3-propanediol monocarbamate <=> H+ + NADH + 3-Carbamoyl-2-phenylpropionaldehyde in the cytosol. 2-phenyl-1,3-propanediol monocarbamate:NAD+ oxidoreductase (EC 1.1.1.1), encoded by MAGs_co_12129_fna5_64781_65905. KEGG R08306; MetaNetX MNXR111858.
- NAD + 4-Hydroxy-5-phenyltetrahydro-1,3-oxazin-2-one <=> H+ + NADH + 5-Phenyl-1,3-oxazinane-2,4-dione in the cytosol. 4-hydroxy-5-phenyltetrahydro-1,3-oxazin-2-one:NAD+ oxidoreductase (EC 1.1.1.1), encoded by MAGs_co_12129_fna5_64781_65905. KEGG R08310; MetaNetX MNXR111862.
- NAD + trans-3-Chloro-2-propene-1-ol <=> H+ + NADH + 3-Chloroallyl aldehyde in the cytosol. trans-3-Chloro-2-propene-1-ol:NAD+ oxidoreductase (EC 1.1.1.1), encoded by MAGs_co_12129_fna5_64781_65905. KEGG R05233; MetaNetX MNXR109409.
- NAD + cis-3-Chloro-2-propene-1-ol <=> H+ + NADH + cis-3-Chloroallyl aldehyde in the cytosol. cis-3-Chloro-2-propene-1-ol:NAD+ oxidoreductase (EC 1.1.1.1), encoded by MAGs_co_12129_fna5_64781_65905. KEGG R05234; MetaNetX MNXR109410.